One subsystem of AGORA2 Escherichia coli 2872000, a genome-scale metabolic model of Escherichia coli 2872000, version 2.01: 7 reactions and 6 genes.

1. carbamate hydro-lyase, EC 4.2.1.104
   Cyanate + Water => Carbamate  (cytosol)
   Genes: EC2872000_RS01945 or WP_000616243.1

2. carbamate hydro-lyase, EC 4.2.1.104
   Carbamate + 2 proton <=> Carbon dioxide + Ammonium  (cytosol)
   Genes: WP_000616243.1 or EC2872000_RS01945

3. Cyanate C-N-lyase
   Cyanate + proton + Bicarbonate <=> Carbamate + Carbon dioxide  (cytosol)
   Genes: EC2872000_RS01945 or WP_000616243.1

4. NADH:hydroxylamine oxidoreductase
   Water + Nicotinamide adenine dinucleotide + Ammonium <=> 2 proton + Hydroxylamine + Nicotinamide adenine dinucleotide - reduced  (cytosol)
   Genes: WP_000458809.1 or EC2872000_RS04990

5. nitric oxide dioxygenase, EC 1.14.12.17
   Nicotinamide adenine dinucleotide - reduced + 2 Nitric oxide + 2 O2 => proton + Nicotinamide adenine dinucleotide + 2 Nitrate  (cytosol)
   Genes: 1116033.3.2950_88.peg

6. nitric oxide dioxygenase, EC 1.14.12.17
   Nicotinamide adenine dinucleotide phosphate - reduced + 2 Nitric oxide + 2 O2 => proton + Nicotinamide adenine dinucleotide phosphate + 2 Nitrate  (cytosol)
   Genes: 1116033.3.2950_88.peg

7. Ureidoglycolate hydrolase, EC 3.5.3.19
   Water + 2 proton + (-)-Ureidoglycolate => Carbon dioxide + glyoxylate + 2 Ammonium  (cytosol)
   Genes: EC2872000_RS02760

Genes: EC2872000_RS01945, WP_000616243.1, WP_000458809.1, EC2872000_RS04990, 1116033.3.2950_88.peg, EC2872000_RS02760

Subsystem: Nitrogen metabolism